Cholesterol metabolism in Homo sapiens
Subsystem of ecModel_batch (SysBioChalmers/EnzymeConstrained_humanModels), a genome-scale metabolic model of Homo sapiens. It holds 65 reactions and 25 genes.

1. (No1)
   acetoacetyl-CoA [cytosol] + acetyl-CoA [cytosol] + H2O [cytosol] + 0.0066613 prot_Q01581 [extracellular] → CoA [cytosol] + H+ [cytosol] + HMG-CoA [cytosol]
   Genes: HMGCS1

2. (No1)
   (R)-5-diphosphomevalonate [cytosol] + ATP [cytosol] + 6.1728e-05 prot_P53602 [extracellular] → ADP [cytosol] + CO2 [cytosol] + isopentenyl-pPP [cytosol] + Pi [cytosol]
   Genes: MVD

3. (arm)
   dimethylallyl-PP + isopentenyl-pPP → pmet_HMR_1457  (cytosol)
   Genes: GGPS1 or FDPS

4. (No1)
   2.8935e-08 prot_O95749 [extracellular] + pmet_HMR_1457 [cytosol] → geranyl-PP [cytosol] + PPi [cytosol]
   Genes: GGPS1

5. (arm)
   geranyl-PP + isopentenyl-pPP → pmet_HMR_1460  (cytosol)
   Genes: GGPS1 or FDPS

6. (No1)
   2.8935e-08 prot_O95749 [extracellular] + pmet_HMR_1460 [cytosol] → farnesyl-PP [cytosol] + PPi [cytosol]
   Genes: GGPS1

7. (No2)
   0.00024428 prot_P14324 [extracellular] + pmet_HMR_1460 [cytosol] → farnesyl-PP [cytosol] + PPi [cytosol]
   Genes: FDPS

8. (No2)
   0.00024428 prot_P14324 [extracellular] + pmet_HMR_1457 [cytosol] → geranyl-PP [cytosol] + PPi [cytosol]
   Genes: FDPS

9. (No1)
   H+ [cytosol] + NADPH [cytosol] + zymosterol [cytosol] + 0.0016244 prot_Q15392 [extracellular] → cholestenol [cytosol] + NADP+ [cytosol]
   Genes: DHCR24

10. (No1)
   HMG-CoA [mitochondria] + 0.0021872 prot_P35914 [extracellular] → acetoacetate [mitochondria] + acetyl-CoA [mitochondria]
   Genes: HMGCL

11. (No1)
   acetoacetate [mitochondria] + ATP [mitochondria] + CoA [mitochondria] + 6.3371e-05 prot_Q86V21 [extracellular] → acetoacetyl-CoA [mitochondria] + AMP [mitochondria] + PPi [mitochondria]
   Genes: AACS

12. (No1)
   2 H+ [peroxisome] + HMG-CoA [peroxisome] + 2 NADPH [peroxisome] + 0.012077 prot_P04035 [extracellular] → (R)-mevalonate [peroxisome] + CoA [peroxisome] + 2 NADP+ [peroxisome]
   Genes: HMGCR

13. Mevalonate Kinase (ATP) (No1)
   (R)-mevalonate [peroxisome] + ATP [peroxisome] + 1.2684e-05 prot_Q03426 [extracellular] → ADP [peroxisome] + H+ [peroxisome] + (R)-5-phosphomevalonate [peroxisome]
   Genes: MVK

14. Phosphomevalonate Kinase (No1)
   ATP [peroxisome] + (R)-5-phosphomevalonate [peroxisome] + 8.1699e-05 prot_Q15126 [extracellular] → ADP [peroxisome] + (R)-5-diphosphomevalonate [peroxisome]
   Genes: PMVK

15. Diphosphomevalonate Decarboxylase (No1)
   ATP [peroxisome] + (R)-5-diphosphomevalonate [peroxisome] + 6.1728e-05 prot_P53602 [extracellular] → ADP [peroxisome] + CO2 [peroxisome] + isopentenyl-pPP [peroxisome] + Pi [peroxisome]
   Genes: MVD

16. Dimethylallyltranstransferase (No1)
   isopentenyl-pPP [peroxisome] + dimethylallyl-PP [peroxisome] + 0.00024428 prot_P14324 [extracellular] → PPi [peroxisome] + geranyl-PP [peroxisome]
   Genes: FDPS

17. Geranyltranstransferase (No1)
   isopentenyl-pPP [peroxisome] + geranyl-PP [peroxisome] + 0.00024428 prot_P14324 [extracellular] → PPi [peroxisome] + farnesyl-PP [peroxisome]
   Genes: FDPS

18. Isopentenyl-Diphosphate D-Isomerase (No1)
   isopentenyl-pPP [peroxisome] + 0.00052809 prot_Q13907 [extracellular] → dimethylallyl-PP [peroxisome]
   Genes: IDI1

19. Isopentenyl-Diphosphate D-Isomerase (reversible) (No1)
   dimethylallyl-PP [peroxisome] + 0.00052809 prot_Q13907 [extracellular] → isopentenyl-pPP [peroxisome]
   Genes: IDI1

20. Hydroxymethylglutaryl Coenzyme A Lyase (No1)
   HMG-CoA [peroxisome] + 0.0021872 prot_P35914 [extracellular] → acetyl-CoA [peroxisome] + acetoacetate [peroxisome]
   Genes: HMGCL

21. (reversible) (No1)
   2 acetyl-CoA [peroxisome] + 3.0864e-07 prot_Q9BWD1 [extracellular] → acetoacetyl-CoA [peroxisome] + CoA [peroxisome]
   Genes: ACAT2

22. (No1)
   acetoacetyl-CoA [peroxisome] + CoA [peroxisome] + 9.4162e-06 prot_Q9BWD1 [extracellular] → 2 acetyl-CoA [peroxisome]
   Genes: ACAT2

23. Sterol O-Acyltransferase (Acyl-Coenzyme A: Cholesterol Acyltransferase) 1 (No1)
   cholesterol [cytosol] + R Group 1 Coenzyme A [cytosol] + 2.69e-08 prot_P35610 [extracellular] → CoA [cytosol] + Cholesterol Ester [cytosol]
   Genes: SOAT1

24. Hydrolysis of 1-Gamma-Linolenoyl-Cholesterol, Cholesterol-Ester (18:3, Delta 6, 9, 12) (No1)
   H2O [lysosome] + 1-Gamma-Linolenoyl-Cholesterol, Cholesterol-Ester (18:3, Delta 6, 9, 12) [lysosome] + 6.7022e-07 prot_P38571 [extracellular] → cholesterol [lysosome] + gamma-linolenate [lysosome] + H+ [lysosome]
   Genes: LIPA

25. Hydrolysis of 1-Linoleoyl-Cholesterol, Cholesterol-Ester (18:2, Delta 9, 12) (No1)
   H2O [lysosome] + 1-Linoleoyl-Cholesterol, Cholesterol-Ester (18:2, Delta 9, 12) [lysosome] + 6.7022e-07 prot_P38571 [extracellular] → cholesterol [lysosome] + H+ [lysosome] + linoleate [lysosome]
   Genes: LIPA

26. Hydrolysis of 1-Vaccenoyl-Cholesterol, Cholesterol-Ester (18:1, Delta 11) (No1)
   H2O [lysosome] + 1-Vaccenoyl-Cholesterol, Cholesterol-Ester (18:1, Delta 11) [lysosome] + 6.7022e-07 prot_P38571 [extracellular] → cholesterol [lysosome] + cis-vaccenic acid [lysosome] + H+ [lysosome]
   Genes: LIPA

27. Hydrolysis of 1-Timnodnoyl-Cholesterol, Cholesterol-Ester (20:5, Delta 5, 8, 11, 14, 17) (No1)
   H2O [lysosome] + 1-Timnodnoyl-Cholesterol, Cholesterol-Ester (20:5, Delta 5,8,11,14,17) [lysosome] + 6.7022e-07 prot_P38571 [extracellular] → cholesterol [lysosome] + EPA [lysosome] + H+ [lysosome]
   Genes: LIPA

28. Hydrolysis of Cholesteryl Arachidonate, Cholesterol-Ester (20:4, Delta 5, 8, 11, 14) (No1)
   H2O [lysosome] + Cholesteryl Arachidonate, Cholesterol-Ester (20:4, Delta 5,8,11,14) [lysosome] + 6.7022e-07 prot_P38571 [extracellular] → arachidonate [lysosome] + cholesterol [lysosome] + H+ [lysosome]
   Genes: LIPA

29. Hydrolysis of Cholesteryl Docosahexanoate, Cholesterol-Ester (22:6, Delta 4, 7, 10, 13, 16, 19) (No1)
   H2O [lysosome] + Cholesteryl Docosahexanoate, Cholesterol-Ester (22:6, Delta 4,7,10,13,16,19) [lysosome] + 6.7022e-07 prot_P38571 [extracellular] → cholesterol [lysosome] + DHA [lysosome] + H+ [lysosome]
   Genes: LIPA

30. C-14 Sterol Reductase (No1)
   H+ [endoplasmic reticulum] + NADPH [endoplasmic reticulum] + 4,4-dimethyl-5alpha-cholesta-8,14,24-trien-3beta-ol [endoplasmic reticulum] + 0.00429 prot_O76062 [extracellular] → NADP+ [endoplasmic reticulum] + 14-demethyllanosterol [endoplasmic reticulum]
   Genes: TM7SF2

31. C-4 Sterol Methyl Oxidase (4, 4-Dimethylzymosterol) (No1)
   3 H+ [endoplasmic reticulum] + 3 NADPH [endoplasmic reticulum] + 3 O2 [endoplasmic reticulum] + 14-demethyllanosterol [endoplasmic reticulum] + 3.5311e-05 prot_Q15800 [extracellular] → 4 H2O [endoplasmic reticulum] + 3 NADP+ [endoplasmic reticulum] + 4alpha-carboxy-4beta-methyl-5alpha-cholesta-8,24-dien-3beta-ol [endoplasmic reticulum]
   Genes: MSMO1

32. C-3 Sterol Dehydrogenase (4-Methylzymosterol) (No1)
   NADP+ [endoplasmic reticulum] + 4alpha-carboxy-4beta-methyl-5alpha-cholesta-8,24-dien-3beta-ol [endoplasmic reticulum] + 1.1067e-06 prot_Q15738 [extracellular] → CO2 [endoplasmic reticulum] + H+ [endoplasmic reticulum] + NADPH [endoplasmic reticulum] + 3-keto-4-methylzymosterol [endoplasmic reticulum]
   Genes: NSDHL

33. C-4 Methyl Sterol Oxidase (No1)
   NADP+ [endoplasmic reticulum] + O2 [endoplasmic reticulum] + 3-keto-4-methylzymosterol [endoplasmic reticulum] + 1.1067e-06 prot_Q15738 [extracellular] → CO2 [endoplasmic reticulum] + H+ [endoplasmic reticulum] + NADPH [endoplasmic reticulum] + Zymosterol Intermediate 2 [endoplasmic reticulum]
   Genes: NSDHL

34. C-3 Sterol Keto Reductase (Zymosterol) (No1)
   H+ [endoplasmic reticulum] + NADPH [endoplasmic reticulum] + Zymosterol Intermediate 2 [endoplasmic reticulum] + 1.4172e-06 prot_P51659 [extracellular] → NADP+ [endoplasmic reticulum] + zymosterol [endoplasmic reticulum]
   Genes: HSD17B4

35. 3-Beta-Hydroxysteroid-Delta (8), Delta (7)-Isomerase (No1)
   zymosterol [endoplasmic reticulum] + 0.00065669 prot_Q15125 [extracellular] → 5alpha-cholesta-7,24-dien-3beta-ol [endoplasmic reticulum]
   Genes: EBP

36. Lathosterol Oxidase (No1)
   H+ [endoplasmic reticulum] + NADPH [endoplasmic reticulum] + O2 [endoplasmic reticulum] + 5alpha-cholesta-7,24-dien-3beta-ol [endoplasmic reticulum] + 0.00079365 prot_O75845 [extracellular] → 2 H2O [endoplasmic reticulum] + NADP+ [endoplasmic reticulum] + 7-dehydrodesmosterol [endoplasmic reticulum]
   Genes: SC5D

37. 7-Dehydrocholesterol Reductase (No1)
   H+ [endoplasmic reticulum] + NADPH [endoplasmic reticulum] + 7-dehydrodesmosterol [endoplasmic reticulum] + 0.50547 prot_Q9UBM7 [extracellular] → NADP+ [endoplasmic reticulum] + desmosterol [endoplasmic reticulum]
   Genes: DHCR7

38. 24-Dehydrocholesterol Reductase [Precursor] (No1)
   FADH2 [endoplasmic reticulum] + desmosterol [endoplasmic reticulum] + 2.9301e-06 prot_Q15392 [extracellular] → cholesterol [endoplasmic reticulum] + FAD [endoplasmic reticulum]
   Genes: DHCR24

39. Desmosterol Reductase (No1)
   H+ [endoplasmic reticulum] + NADPH [endoplasmic reticulum] + desmosterol [endoplasmic reticulum] + 0.0016244 prot_Q15392 [extracellular] → cholesterol [endoplasmic reticulum] + NADP+ [endoplasmic reticulum]
   Genes: DHCR24

40. Lanosterol D24-Reductase (reversible) (No1)
   H+ [endoplasmic reticulum] + NADPH [endoplasmic reticulum] + 5alpha-cholesta-7,24-dien-3beta-ol [endoplasmic reticulum] + 0.0016244 prot_Q15392 [extracellular] → NADP+ [endoplasmic reticulum] + lathosterol [endoplasmic reticulum]
   Genes: DHCR24

41. Lathosterol Oxidase (No1)
   H+ [endoplasmic reticulum] + NADPH [endoplasmic reticulum] + O2 [endoplasmic reticulum] + lathosterol [endoplasmic reticulum] + 0.00079365 prot_O75845 [extracellular] → 2 H2O [endoplasmic reticulum] + NADP+ [endoplasmic reticulum] + provitamin D3 [endoplasmic reticulum]
   Genes: SC5D

42. 7-Dehydrocholesterol Reductase (No1)
   H+ [endoplasmic reticulum] + NADPH [endoplasmic reticulum] + provitamin D3 [endoplasmic reticulum] + 0.50547 prot_Q9UBM7 [extracellular] → cholesterol [endoplasmic reticulum] + NADP+ [endoplasmic reticulum]
   Genes: DHCR7

43. Lanosterol D24-Reductase (No1)
   NADP+ [endoplasmic reticulum] + lathosterol [endoplasmic reticulum] + 2.9301e-06 prot_Q15392 [extracellular] → H+ [endoplasmic reticulum] + NADPH [endoplasmic reticulum] + 5alpha-cholesta-7,24-dien-3beta-ol [endoplasmic reticulum]
   Genes: DHCR24

44. 5Alpha-Cholest-7-En-3Beta-Ol Delta7-Delta8-Isomerase (No1)
   lathosterol [endoplasmic reticulum] + 0.00065669 prot_Q15125 [extracellular] → cholestenol [endoplasmic reticulum]
   Genes: EBP

45. 3-Beta-Hydroxysteroid-Delta (8), Delta (7)-Isomerase (No1)
   cholestenol [endoplasmic reticulum] + 0.00065669 prot_Q15125 [extracellular] → lathosterol [endoplasmic reticulum]
   Genes: EBP

46. Delta24-Sterol Reductase (reversible) (No1)
   NADP+ [endoplasmic reticulum] + cholestenol [endoplasmic reticulum] + 2.9301e-06 prot_Q15392 [extracellular] → H+ [endoplasmic reticulum] + NADPH [endoplasmic reticulum] + zymosterol [endoplasmic reticulum]
   Genes: DHCR24

47. Delta24-Sterol Reductase (No1)
   H+ [endoplasmic reticulum] + NADPH [endoplasmic reticulum] + zymosterol [endoplasmic reticulum] + 0.0016244 prot_Q15392 [extracellular] → NADP+ [endoplasmic reticulum] + cholestenol [endoplasmic reticulum]
   Genes: DHCR24

48. 5Alpha-Cholest-7-En-3Beta-Ol Delta7-Delta8-Isomerase (reversible) (No1)
   cholestenol [endoplasmic reticulum] + 0.00065669 prot_Q15125 [extracellular] → lathosterol [endoplasmic reticulum]
   Genes: EBP

49. C-4 Methyl Sterol Oxidase (arm)
   NAD+ + O2 + 3-keto-4-methylzymosterol → pmet_C4STMO2r  (endoplasmic reticulum)
   Genes: MSMO1 or NSDHL

50. C-4 Methyl Sterol Oxidase (No1)
   1.7147e-05 prot_Q15800 [extracellular] + pmet_C4STMO2r [endoplasmic reticulum] → CO2 [endoplasmic reticulum] + H+ [endoplasmic reticulum] + NADH [endoplasmic reticulum] + Zymosterol Intermediate 2 [endoplasmic reticulum]
   Genes: MSMO1

51. C-4 Methyl Sterol Oxidase (No2)
   1.5288e-07 prot_Q15738 [extracellular] + pmet_C4STMO2r [endoplasmic reticulum] → CO2 [endoplasmic reticulum] + H+ [endoplasmic reticulum] + NADH [endoplasmic reticulum] + Zymosterol Intermediate 2 [endoplasmic reticulum]
   Genes: NSDHL

52. C-3 Sterol Dehydrogenase (4-Methylzymosterol) (No1)
   NAD+ [endoplasmic reticulum] + 4alpha-carboxy-4beta-methyl-5alpha-cholesta-8,24-dien-3beta-ol [endoplasmic reticulum] + 1.5288e-07 prot_Q15738 [extracellular] → CO2 [endoplasmic reticulum] + H+ [endoplasmic reticulum] + NADH [endoplasmic reticulum] + 3-keto-4-methylzymosterol [endoplasmic reticulum]
   Genes: NSDHL

53. 4, 4-Dimethyl-5A-Cholesta-8, 24-Dien-3B-Ol:NADP+ D14-Oxidoreductase (No1)
   NADP+ [endoplasmic reticulum] + 14-demethyllanosterol [endoplasmic reticulum] + 0.00429 prot_O76062 [extracellular] → H+ [endoplasmic reticulum] + NADPH [endoplasmic reticulum] + 4,4-dimethyl-5alpha-cholesta-8,14,24-trien-3beta-ol [endoplasmic reticulum]
   Genes: TM7SF2

54. 4, 4-Dimethyl-5A-Cholesta-8, 24-Dien-3B-Ol:NADP+ D14-Oxidoreductase (reversible) (No1)
   H+ [endoplasmic reticulum] + NADPH [endoplasmic reticulum] + 4,4-dimethyl-5alpha-cholesta-8,14,24-trien-3beta-ol [endoplasmic reticulum] + 0.00429 prot_O76062 [extracellular] → NADP+ [endoplasmic reticulum] + 14-demethyllanosterol [endoplasmic reticulum]
   Genes: TM7SF2

55. Lanosterol, NADPH:Oxygen Oxidoreductase (14-Methyl Cleaving) (reversible) (No1)
   formate [endoplasmic reticulum] + 4 H2O [endoplasmic reticulum] + 3 NADP+ [endoplasmic reticulum] + 4,4-dimethyl-5alpha-cholesta-8,14,24-trien-3beta-ol [endoplasmic reticulum] + 0.044092 prot_Q16850 [extracellular] → 2 H+ [endoplasmic reticulum] + 3 NADPH [endoplasmic reticulum] + 3 O2 [endoplasmic reticulum] + lanosterol [endoplasmic reticulum]
   Genes: CYP51A1

56. Lanosterol, NADPH:Oxygen Oxidoreductase (14-Methyl Cleaving) (No1)
   2 H+ [endoplasmic reticulum] + 3 NADPH [endoplasmic reticulum] + 3 O2 [endoplasmic reticulum] + lanosterol [endoplasmic reticulum] + 0.044092 prot_Q16850 [extracellular] → formate [endoplasmic reticulum] + 4 H2O [endoplasmic reticulum] + 3 NADP+ [endoplasmic reticulum] + 4,4-dimethyl-5alpha-cholesta-8,14,24-trien-3beta-ol [endoplasmic reticulum]
   Genes: CYP51A1

57. Lanosterol Synthase (No1)
   squalene 2,3-oxide [endoplasmic reticulum] + 6.8144e-05 prot_P48449 [extracellular] → lanosterol [endoplasmic reticulum]
   Genes: LSS

58. Squalene Epoxidase, Endoplasmic Reticular (NADP) (No1)
   H+ [endoplasmic reticulum] + NADPH [endoplasmic reticulum] + O2 [endoplasmic reticulum] + squalene [endoplasmic reticulum] + 0.015179 prot_Q14534 [extracellular] → H2O [endoplasmic reticulum] + NADP+ [endoplasmic reticulum] + squalene 2,3-oxide [endoplasmic reticulum]
   Genes: SQLE

59. Squalene Synthase (No1)
   H+ [endoplasmic reticulum] + NADPH [endoplasmic reticulum] + 2 farnesyl-PP [endoplasmic reticulum] + 0.00058113 prot_P37268 [extracellular] → NADP+ [endoplasmic reticulum] + 2 PPi [endoplasmic reticulum] + squalene [endoplasmic reticulum]
   Genes: FDFT1

60. Presqualene Diphosphate:Farnesyl-Diphosphate Farnesyltransferase (reversible) (No1)
   NADP+ [endoplasmic reticulum] + PPi [endoplasmic reticulum] + squalene [endoplasmic reticulum] + 8.4175e-05 prot_P37268 [extracellular] → H+ [endoplasmic reticulum] + NADPH [endoplasmic reticulum] + presqualene-PP [endoplasmic reticulum]
   Genes: FDFT1

61. Presqualene Diphosphate:Farnesyl-Diphosphate Farnesyltransferase (No1)
   H+ [endoplasmic reticulum] + NADPH [endoplasmic reticulum] + presqualene-PP [endoplasmic reticulum] + 0.00058113 prot_P37268 [extracellular] → NADP+ [endoplasmic reticulum] + PPi [endoplasmic reticulum] + squalene [endoplasmic reticulum]
   Genes: FDFT1

62. Farnesyl-Diphosphate:Farnesyl-Diphosphate Farnesyltransferase (reversible) (No1)
   PPi [endoplasmic reticulum] + presqualene-PP [endoplasmic reticulum] + 8.4175e-05 prot_P37268 [extracellular] → 2 farnesyl-PP [endoplasmic reticulum]
   Genes: FDFT1

63. Farnesyl-Diphosphate:Farnesyl-Diphosphate Farnesyltransferase (No1)
   2 farnesyl-PP [endoplasmic reticulum] + 8.4175e-05 prot_P37268 [extracellular] → PPi [endoplasmic reticulum] + presqualene-PP [endoplasmic reticulum]
   Genes: FDFT1

64. Delta14-Sterol Reductase (No1)
   H+ [cytosol] + NADPH [cytosol] + 4,4-Dimethylcholesta-8(9),14-Dien-3Beta-Ol [cytosol] + 0.00429 prot_O76062 [extracellular] → 4,4-dimethyl-5alpha-cholesta-8-en-3-beta-ol [cytosol] + NADP+ [cytosol]
   Genes: TM7SF2

65. Delta14-Sterol Reductase (reversible) (No1)
   4,4-dimethyl-5alpha-cholesta-8-en-3-beta-ol [cytosol] + NADP+ [cytosol] + 0.00429 prot_O76062 [extracellular] → H+ [cytosol] + NADPH [cytosol] + 4,4-Dimethylcholesta-8(9),14-Dien-3Beta-Ol [cytosol]
   Genes: TM7SF2